AGORA2 Bacillus cereus SJ1: Glycolysis/gluconeogenesis
Organism: Bacillus cereus SJ1
31 reactions and 37 genes.

1. 6-phospho-beta-glucosidase (6PHBG), EC 3.2.1.86
   H2O + Salicin 6-phosphate -> 2-(Hydroxymethyl)phenol + D-Glucose 6-phosphate  (cytosol)
   Genes: BCSJ1_RS17620

2. alpha-D-Glucose 6-phosphate ketol-isomerase (G6PI), EC 5.3.1.9
   D-Glucose 6-phosphate <-> beta-D-glucose 6-phosphate  (cytosol)
   Genes: BCSJ1_RS27315

3. beta-D-Glucose 6-phosphate ketol-isomerase (G6PI3), EC 5.3.1.9
   beta-D-glucose 6-phosphate <-> D-Fructose 6-phosphate  (cytosol)
   Genes: BCSJ1_RS27315

4. Phosphofructokinase (PFK), EC 2.7.1.11
   ATP + D-Fructose 6-phosphate -> ADP + D-Fructose 1,6-bisphosphate + H+  (cytosol)
   Genes: 699184.4.1508_22.peg

5. Fructose-Bisphosphate Aldolase (FBA), EC 4.1.2.13
   D-Fructose 1,6-bisphosphate <-> Dihydroxyacetone phosphate + Glyceraldehyde 3-phosphate  (cytosol)
   Genes: 699184.4.1104_5.peg

6. Triose-Phosphate Isomerase (TPI), EC 5.3.1.1
   Dihydroxyacetone phosphate <-> Glyceraldehyde 3-phosphate  (cytosol)
   Genes: 699184.4.4452_45.peg

7. glyceraldehyde-3-phosphate dehydrogenase (NADP+) irreversible (D_GLY3PRi)
   Glyceraldehyde 3-phosphate + H2O + NADP+ -> 3-Phospho-D-glycerate + 2 H+ + NADPH  (cytosol)
   Genes: BCSJ1_RS22120

8. Phosphoglycerate Kinase (PGK), EC 2.7.2.3
   3-Phospho-D-glycerate + ATP <-> 3-Phospho-D-glyceroyl phosphate + ADP  (cytosol)
   Genes: 699184.4.4453_30.peg

9. Glyceraldehyde-3-Phosphate Dehydrogenase (GAPD), EC 1.2.1.12, 1.2.1.59
   Glyceraldehyde 3-phosphate + NAD+ + phosphate <-> 3-Phospho-D-glyceroyl phosphate + H+ + NADH  (cytosol)
   Genes: 699184.4.4454_11.peg

10. D-Glyceraldehyde-3-phosphate:NADP+ oxidoreductase(phosphorylating) (GAPD_NADP), EC 1.2.1.13, 1.2.1.59
   Glyceraldehyde 3-phosphate + NADP+ + phosphate <-> 3-Phospho-D-glyceroyl phosphate + H+ + NADPH  (cytosol)
   Genes: 699184.4.4812_12.peg

11. Phosphoglycerate Mutase (PGM), EC 5.4.2.1, 5.4.2.11, 5.4.2.12
   D-Glycerate 2-phosphate <-> 3-Phospho-D-glycerate  (cytosol)
   Genes: 699184.4.1306_33.peg or 699184.4.1701_33.peg or 699184.4.4451_34.peg or 699184.4.4977_33.peg

12. Fructose-Bisphosphatase (FBP), EC 3.1.3.11
   D-Fructose 1,6-bisphosphate + H2O -> D-Fructose 6-phosphate + phosphate  (cytosol)
   Genes: 699184.4.1101_10.peg or 699184.4.5345_10.peg

13. Glucose-6-Phosphate Isomerase (PGI), EC 5.3.1.9
   D-Glucose 6-phosphate <-> D-Fructose 6-phosphate  (cytosol)
   Genes: 699184.4.5776_27.peg

14. Salicin 6 phosphate glucohydrolase (6PHBG2), EC 3.2.1.86
   H2O + Salicin 6-phosphate -> 2-(Hydroxymethyl)phenol + beta-D-glucose 6-phosphate  (cytosol)
   Genes: BCSJ1_RS17620

15. Arbutin 6-phosphate glucohydrolase (AB6PGH), EC 3.2.1.86
   Arbutin 6-phosphate + H2O -> D-Glucose 6-phosphate + Hydroquinone  (cytosol)
   Genes: BCSJ1_RS17620

16. Arbutin 6-phosphate glucohydrolase (AB6PGH2), EC 3.2.1.86
   Arbutin 6-phosphate + H2O -> beta-D-glucose 6-phosphate + Hydroquinone  (cytosol)
   Genes: BCSJ1_RS17620

17. alcohol dehydrogenase (ethanol) (ALCD2x), EC 1.1.1.1, 1.1.1.71
   Ethanol + NAD+ <-> Acetaldehyde + H+ + NADH  (cytosol)
   Genes: BCSJ1_RS05830 or BCSJ1_RS14555 or BCSJ1_RS21705

18. Aldehyde Dehydrogenase (Acetaldehyde, NAD) (ALDD2x), EC 1.2.1.3, 1.2.1.5
   Acetaldehyde + H2O + NAD+ -> Acetate + 2 H+ + NADH  (cytosol)
   Genes: BCSJ1_RS11040 or BCSJ1_RS13140

19. Acetyl Coenzyme A Synthetase (ACS), EC 6.2.1.1
   Acetate + ATP + CoA -> Acetyl-CoA + AMP + Diphosphate  (cytosol)
   Genes: BCSJ1_RS18490

20. pyruvate dehydrogenase (dihydrolipoamide) reversible (PDHbr), EC 2.3.1.12
   S-Acetyldihydrolipoamide + CoA <-> Acetyl-CoA + dihydrolipoamide  (cytosol)
   Genes: BCSJ1_RS22720

21. pyruvate dehydrogenase (dihydrolipoamide dehydrogenase) (PDHc), EC 1.8.1.4
   dihydrolipoamide + NAD+ -> H+ + lipoamide + NADH  (cytosol)
   Genes: BCSJ1_RS21115 or BCSJ1_RS22725 or BCSJ1_RS15835

22. aldehyde dehydrogenase D glyceraldehyde NAD (ALDD8x)
   D-Glyceraldehyde + H2O + NAD+ -> D-glycerate + 2 H+ + NADH  (cytosol)
   Genes: BCSJ1_RS11040 or BCSJ1_RS13140

23. 6-phospho-beta-glucosidase (BGLA1), EC 3.2.1.86
   6-Phospho-beta-D-glucosyl-(1,4)-D-glucose + H2O -> D-Glucose 6-phosphate + D-glucose  (cytosol)
   Genes: BCSJ1_RS17620

24. Hexokinase (D-Glucose:ATP) (HEX1), EC 2.7.1.1, 2.7.1.2
   ATP + D-glucose -> ADP + D-Glucose 6-phosphate + H+  (cytosol)
   Genes: BCSJ1_RS04815

25. Enolase (ENO), EC 4.2.1.11
   D-Glycerate 2-phosphate <-> H2O + Phosphoenolpyruvate  (cytosol)
   Genes: 699184.4.4450_3.peg

26. Pyruvate Kinase (PYK), EC 2.7.1.40
   ADP + H+ + Phosphoenolpyruvate -> ATP + Pyruvate  (cytosol)
   Genes: 699184.4.1509_36.peg or 699184.4.2149_36.peg

27. L-Lactate Dehydrogenase (LDH_L), EC 1.1.1.27
   L-lactate + NAD+ <-> H+ + NADH + Pyruvate  (cytosol)
   Genes: BCSJ1_RS01415 or BCSJ1_RS26985 or BCSJ1_RS24060

28. fructose-1-phosphate kinase (FRUK), EC 2.7.1.56
   ATP + D-Fructose 1-phosphate -> ADP + D-Fructose 1,6-bisphosphate + H+  (cytosol)
   Genes: unknown gene and BCSJ1_RS07895

29. glucose-1-phosphate adenylyltransferase (GLGC), EC 2.7.7.27
   ATP + D-Glucose 1-phosphate + H+ -> ADP alpha-D-glucoside(2-) + Diphosphate  (cytosol)
   Genes: BCSJ1_RS24075 and BCSJ1_RS24070

30. ATPD-glucose 6-phosphotransferase (HEXb), EC 2.7.1.1
   ATP + beta D-glucose -> ADP + beta-D-glucose 6-phosphate + H+  (cytosol)
   Genes: BCSJ1_RS04815

31. Phosphofructokinase (PFK_2), EC 2.7.1.11
   ATP + D-Tagatose 6-phosphate -> ADP + H+ + D-Tagatose 1,6-biphosphate  (cytosol)
   Genes: (BCSJ1_RS07895 and unknown gene) or BCSJ1_RS07065

Genes: BCSJ1_RS17620, BCSJ1_RS18490, BCSJ1_RS05830, BCSJ1_RS14555, BCSJ1_RS21705, BCSJ1_RS11040, BCSJ1_RS13140, BCSJ1_RS22120, 699184.4.4450_3.peg, 699184.4.1104_5.peg, 699184.4.1101_10.peg, 699184.4.5345_10.peg, BCSJ1_RS07895, BCSJ1_RS27315, 699184.4.4454_11.peg, 699184.4.4812_12.peg, BCSJ1_RS24075, BCSJ1_RS24070, BCSJ1_RS04815, BCSJ1_RS01415, BCSJ1_RS26985, BCSJ1_RS24060, BCSJ1_RS22720, BCSJ1_RS21115, BCSJ1_RS22725, BCSJ1_RS15835, 699184.4.1508_22.peg, BCSJ1_RS07065, 699184.4.5776_27.peg, 699184.4.4453_30.peg, 699184.4.1306_33.peg, 699184.4.1701_33.peg, 699184.4.4451_34.peg, 699184.4.4977_33.peg, 699184.4.1509_36.peg, 699184.4.2149_36.peg, 699184.4.4452_45.peg